De Novo Triacylglycerol Biosynthesis TG(15:0/18:3(6Z,9Z,12Z)/20:5(5Z,8Z,11Z,14Z,17Z)) (SMP0064922, PW065932)

Organism: Mus musculus
Category: Metabolite Pathway / Metabolic
Propagated by homology from SMP0017351

Description
A triglyceride (TG, triacylglycerol, TAG, or triacylglyceride) is an ester derived from glycerol and three fatty acids. Triglycerides are the main constituents of body fat in humans and other animals, as well as vegetable fat. They are also present in the blood to enable the bidirectional transference of adipose fat and blood glucose from the liver, and are a major component of human skin oils (Wikipedia). De novo biosynthesis of triglycerides is also known as the phosphatidic acid pathway, and it is mainly associated with the liver and adipose tissue. All membrane-localized enzymes are coloured dark green in the image. First, dihydroxyacetone phosphate (or glycerone phosphate) from glycolysis is used by the cytosolic enzyme glycerol-3-phosphate dehydrogenase [NAD(+)] to synthesize sn-glycerol 3-phosphate. Second, the mitochondrial outer membrane enzyme glycerol-3-phosphate acyltransferase esterifies an acyl-group to the sn-1 position of sn-glycerol 3-phosphate to form 1-acyl-sn-glycerol 3-phosphate (lysophosphatidic acid or LPA). The next three steps are localized to the endoplasmic reticulum membrane. The enzyme 1-acyl-sn-glycerol-3-phosphate acyltransferase converts LPA into phosphatidic acid (1,2-diacyl-sn-glycerol 3-phosphate) by esterifying an acyl-group to the sn-2 position of the glycerol backbone. Next, magnesium-dependent phosphatidate phosphatase catalyzes the conversion of phosphatidic acid into diacylglycerol. Last, the enzyme diacylglycerol O-acyltransferase synthesizes triacylglycerol from diacylglycerol and a fatty acyl-CoA.

Steps
1. NADH + Dihydroxyacetone phosphate + Hydrogen Ion => NAD + Glycerol 3-phosphate; enzyme: Glycerol-3-phosphate dehydrogenase [NAD(+)], cytoplasmic (Gpd1)
2. Pentadecanoyl-CoA + Glycerol 3-phosphate => Coenzyme A + LPA(15:0/0:0); enzyme: Glycerol-3-phosphate acyltransferase 1, mitochondrial (Gpam)
3. Transport: LPA(15:0/0:0) [Mitochondrial Outer Membrane] => LPA(15:0/0:0) [Endoplasmic Reticulum Membrane]
4. LPA(15:0/0:0) + gamma-Linolenoyl-CoA => Coenzyme A + PA(15:0/18:3(6Z,9Z,12Z)); enzyme: 1-acyl-sn-glycerol-3-phosphate acyltransferase beta (Agpat2)
5. PA(15:0/18:3(6Z,9Z,12Z)) + Water => DG(15:0/18:3(6Z,9Z,12Z)/0:0) + Phosphate; enzyme: Phosphatidate phosphatase LPIN1 (Lpin1)
6. DG(15:0/18:3(6Z,9Z,12Z)/0:0) + Eicosapentaenoyl-CoA => TG(15:0/18:3(6Z,9Z,12Z)/20:5(5Z,8Z,11Z,14Z,17Z)) + Coenzyme A; enzyme: Diacylglycerol O-acyltransferase 1 (Dgat1)

Linked pathways
Glycolysis via Dihydroxyacetone phosphate

Proteins
Diacylglycerol O-acyltransferase 1 (Dgat1, Q9Z2A7); Glycerol-3-phosphate acyltransferase 1, mitochondrial (Gpam, Q61586); Phosphatidate phosphatase LPIN1 (Lpin1, Q91ZP3); 1-acyl-sn-glycerol-3-phosphate acyltransferase beta (Agpat2, Q8K3K7); Glycerol-3-phosphate dehydrogenase [NAD(+)], cytoplasmic (Gpd1, P13707)

Metabolites
Coenzyme A; DG(15:0/18:3(6Z,9Z,12Z)/0:0); Dihydroxyacetone phosphate; Eicosapentaenoyl-CoA; Glycerol 3-phosphate; Hydrogen Ion; LPA(15:0/0:0); NAD; NADH; PA(15:0/18:3(6Z,9Z,12Z)); Pentadecanoyl-CoA; Phosphate; TG(15:0/18:3(6Z,9Z,12Z)/20:5(5Z,8Z,11Z,14Z,17Z)); Water; gamma-Linolenoyl-CoA

References
PMID 8944226, PMID 3027100, PMID 3755721, PMID 3015943, PMID 11792863, PMID 11138012, PMID 16141072